A KEGG organism pathway
Organism: Listeria monocytogenes SLCC2372 (serotype 1/2c) (Prokaryotes > Bacteria > Bacilli > Listeria) (part 6 of 6)
Genes are placed on KEGG's reference pathway by orthology. The organism may not use every step.

Further reactions
* D-Tagatose 1,6-bisphosphate <=> D-Glyceraldehyde 3-phosphate. D-Tagatose 1,6-bisphosphate <=> Glycerone phosphate + D-Glyceraldehyde 3-phosphate (R01069, EC 4.1.2.40). Catalysed by tagatose 1,6-diphosphate aldolase: lacD (LMOSLCC2372_0548).
* D-Tagatose 6-phosphate <=> D-Tagatose 1,6-bisphosphate. CTP + D-Tagatose 6-phosphate <=> CDP + D-Tagatose 1,6-bisphosphate (R03237, EC 2.7.1.11). Catalysed by 6-phosphofructokinase 1: pfk.
* D-Tagatose 6-phosphate <=> D-Tagatose 1,6-bisphosphate. UTP + D-Tagatose 6-phosphate <=> UDP + D-Tagatose 1,6-bisphosphate (R03238, EC 2.7.1.11). Catalysed by 6-phosphofructokinase 1: pfk.
* D-Tagatose 6-phosphate <=> D-Tagatose 1,6-bisphosphate. ITP + D-Tagatose 6-phosphate <=> IDP + D-Tagatose 1,6-bisphosphate (R03239, EC 2.7.1.11). Catalysed by 6-phosphofructokinase 1: pfk.
* myo-Inositol 4-phosphate <=> myo-Inositol. myo-Inositol 4-phosphate + H2O <=> myo-Inositol + Orthophosphate (R01186, EC 3.1.3.25). Catalysed by myo-inositol-1(or 4)-monophosphatase: LMOSLCC2372_1080.
* Glycerone <=> Glycerone phosphate. Phosphoenolpyruvate + Glycerone <=> Pyruvate + Glycerone phosphate (R01012, EC 2.7.1.121). Catalysed by phosphoenolpyruvate---glycerone phosphotransferase subunit DhaK: LMOSLCC2372_0349, LMOSLCC2372_2773; phosphoenolpyruvate---glycerone phosphotransferase subunit DhaL: LMOSLCC2372_0348, LMOSLCC2372_2774; phosphoenolpyruvate---glycerone phosphotransferase subunit DhaM: LMOSLCC2372_0352, LMOSLCC2372_2775.
* Glycerone <=> Glycerol. Glycerol + NAD+ <=> Glycerone + NADH + H+ (R01034, EC 1.1.1.6). Catalysed by glycerol dehydrogenase: LMOSLCC2372_0345.
* Agmatine <=> N-Carbamoylputrescine. Agmatine + H2O <=> N-Carbamoylputrescine + Ammonia (R01416, EC 3.5.3.12). Catalysed by agmatine deiminase: LMOSLCC2372_0038, LMOSLCC2372_0040.
* Putrescine <=> N-Acetylputrescine. Acetyl-CoA + Putrescine <=> CoA + N-Acetylputrescine (R01154, EC 2.3.1.57). Catalysed by diamine N-acetyltransferase: speG (LMOSLCC2372_0009), LMOSLCC2372_2463.
* 3,4-Dihydroxymandelaldehyde <=> 3,4-Dihydroxyphenylethyleneglycol. 3,4-Dihydroxyphenylethyleneglycol + NAD+ <=> 3,4-Dihydroxymandelaldehyde + NADH + H+ (R04880, EC 1.1.1.1). Catalysed by acetaldehyde dehydrogenase / alcohol dehydrogenase: adhE.
* Creatinine <=> Creatine. Creatinine + H2O <=> Creatine (R01884, EC 3.5.2.10). Catalysed by creatinine amidohydrolase: LMOSLCC2372_2034, LMOSLCC2372_2713.
* 3'-Phosphoadenylyl sulfate <=> Adenylyl sulfate. 3'-Phosphoadenylyl sulfate + H2O <=> Adenylyl sulfate + Orthophosphate (R00508, EC 3.1.3.7). Catalysed by bifunctional oligoribonuclease and PAP phosphatase NrnA: LMOSLCC2372_1638.
* Galactitol <=> Galactitol 1-phosphate. Galactitol + Protein N(pi)-phospho-L-histidine <=> Galactitol 1-phosphate + Protein histidine (R05570, EC 2.7.1.200). Catalysed by galactitol PTS system EIIA component: LMOSLCC2372_0511, LMOSLCC2372_2165, LMOSLCC2372_2733; galactitol PTS system EIIB component: LMOSLCC2372_0515, LMOSLCC2372_2164, LMOSLCC2372_2732; galactitol PTS system EIIC component: LMOSLCC2372_0516, LMOSLCC2372_2163, LMOSLCC2372_2731.
* sn-Glycerol 3-phosphate <=> Glycerone phosphate. sn-Glycerol 3-phosphate + NAD+ <=> Glycerone phosphate + NADH + H+ (R00842, EC 1.1.1.94). Catalysed by glycerol-3-phosphate dehydrogenase (NAD(P)+): gpsA (LMOSLCC2372_2003).
* sn-Glycerol 3-phosphate <=> Glycerone phosphate. sn-Glycerol 3-phosphate + NADP+ <=> Glycerone phosphate + NADPH + H+ (R00844, EC 1.1.1.94). Catalysed by glycerol-3-phosphate dehydrogenase (NAD(P)+): gpsA.
* sn-Glycerol 3-phosphate <=> Glycerol. ATP + Glycerol <=> ADP + sn-Glycerol 3-phosphate (R00847, EC 2.7.1.30). Catalysed by glycerol kinase: glpK-1 (LMOSLCC2372_1048), glpK (LMOSLCC2372_1600).
* sn-Glycerol 3-phosphate <=> Glycerone phosphate. sn-Glycerol 3-phosphate + FAD <=> Glycerone phosphate + FADH2 (R00848, EC 1.1.5.3). Catalysed by glycerol-3-phosphate dehydrogenase: glpD (LMOSLCC2372_1354).
* sn-Glycerol 3-phosphate <=> 1-Acyl-sn-glycerol 3-phosphate. Acyl phosphate + sn-Glycerol 3-phosphate <=> 1-Acyl-sn-glycerol 3-phosphate + Orthophosphate (R12241, EC 2.3.1.275). Catalysed by acyl phosphate:glycerol-3-phosphate acyltransferase: LMOSLCC2372_1345.
* 1,2-Diacyl-sn-glycerol <=> Phosphatidate. ATP + 1,2-Diacyl-sn-glycerol <=> ADP + Phosphatidate (R02240, EC 2.7.1.107). Catalysed by diacylglycerol kinase (ATP): LMOSLCC2372_1819.
* Diglucosyldiacylglycerol <=> Glycerophosphoglycoglycerolipid. Phosphatidylglycerol + Diglucosyldiacylglycerol <=> 1,2-Diacyl-sn-glycerol + Glycerophosphoglycoglycerolipid (R05081, EC 2.7.8.20). Catalysed by lipoteichoic acid synthase: LMOSLCC2372_0939.
* 1,2-Diacyl-sn-glycerol <=> 1,2-Diacyl-3-alpha-D-glucosyl-sn-glycerol. UDP-glucose + 1,2-Diacyl-sn-glycerol <=> UDP + 1,2-Diacyl-3-alpha-D-glucosyl-sn-glycerol (R10850, EC 2.4.1.337). Catalysed by 1,2-diacylglycerol 3-alpha-glucosyltransferase: LMOSLCC2372_2619.
* alpha-Kojibiosyldiacylglycerol <=> Glycerophosphoglycoglycerolipid. Phosphatidylglycerol + alpha-Kojibiosyldiacylglycerol <=> 1,2-Diacyl-sn-glycerol + Glycerophosphoglycoglycerolipid (R10849, EC 2.7.8.20). Catalysed by lipoteichoic acid synthase: LMOSLCC2372_0939.
* N-Acetyl-D-glucosamine 6-phosphate <=> D-Glucosamine 6-phosphate. N-Acetyl-D-glucosamine 6-phosphate + H2O <=> D-Glucosamine 6-phosphate + Acetate (R02059, EC 3.5.1.25). Catalysed by N-acetylglucosamine-6-phosphate deacetylase: nagA-1 (LMOSLCC2372_0969), nagA-2 (LMOSLCC2372_2176).
* N-Acetyl-D-glucosamine 6-phosphate <=> N-Acetyl-D-mannosamine 6-phosphate (R02087, EC 5.1.3.9). Catalysed by N-acylglucosamine-6-phosphate 2-epimerase: LMOSLCC2372_2880.
* Taurocholate <=> Cholic acid. Taurocholate + H2O <=> Cholic acid + Taurine (R02797, EC 3.5.1.24). Catalysed by choloylglycine hydrolase: bsh (LMOSLCC2372_2133).
* Glycocholate <=> Cholic acid. Glycocholate + H2O <=> Cholic acid + Glycine (R05835, EC 3.5.1.24). Catalysed by choloylglycine hydrolase: bsh.
* Ethanolamine <=> Acetaldehyde. Ethanolamine <=> Acetaldehyde + Ammonia (R00749, EC 4.3.1.7). Catalysed by ethanolamine ammonia-lyase large subunit: eutB (LMOSLCC2372_1172); ethanolamine ammonia-lyase small subunit: eutC (LMOSLCC2372_1173); ethanolamine utilization protein EutA: eutA (LMOSLCC2372_1171).
* CDP-diacylglycerol <=> Phosphatidylglycerophosphate. CDP-diacylglycerol + sn-Glycerol 3-phosphate <=> CMP + Phosphatidylglycerophosphate (R01801, EC 2.7.8.5). Catalysed by CDP-diacylglycerol---glycerol-3-phosphate 3-phosphatidyltransferase: pgsA (LMOSLCC2372_1457).
* Cardiolipin <=> Phosphatidylglycerol. 2 Phosphatidylglycerol <=> Cardiolipin + Glycerol (R07390, EC 2.7.8.-). Catalysed by cardiolipin synthase A/B: cls-1 (LMOSLCC2372_0008), cls-2 (LMOSLCC2372_2565).
* D-Glucose 6-phosphate <=> D-Glucose. ATP + D-Glucose <=> ADP + D-Glucose 6-phosphate (R00299, EC 2.7.1.2). Catalysed by glucokinase: glcK.
* D-Glucose 6-phosphate <=> D-Fructose 6-phosphate (R00771, EC 5.3.1.9). Catalysed by glucose-6-phosphate isomerase: pgi.
* D-Ornithine <=> 5-Amino-2-oxopentanoic acid. D-Ornithine + 2-Oxo acid <=> 5-Amino-2-oxopentanoic acid + D-Amino acid (R02459, EC 2.6.1.21). Catalysed by D-alanine transaminase: dat.
* Glutathione disulfide <=> Glutathione. 2 Glutathione + NADP+ <=> Glutathione disulfide + NADPH + H+ (R00115, EC 1.8.1.7). Catalysed by glutathione reductase (NADPH): gor (LMOSLCC2372_0919), gshR (LMOSLCC2372_1494).
* Glutathione disulfide <=> Glutathione. Hydrogen peroxide + 2 Glutathione <=> Glutathione disulfide + 2 H2O (R00274, EC 1.11.1.9). Catalysed by glutathione peroxidase: bsaA (LMOSLCC2372_0997).
* L-Fuculose 1-phosphate <=> Glycerone phosphate. L-Fuculose 1-phosphate <=> Glycerone phosphate + (S)-Lactaldehyde (R02262, EC 4.1.2.17). Catalysed by L-fuculose-phosphate aldolase: LMOSLCC2372_2161.
* 4-Hydroxy-2-oxoglutarate <=> Glyoxylate. 4-Hydroxy-2-oxoglutarate <=> Pyruvate + Glyoxylate (R00470, EC 4.1.3.42). Catalysed by 2-dehydro-3-deoxyphosphogluconate aldolase / (4S)-4-hydroxy-2-oxoglutarate aldolase: LMOSLCC2372_2035.
* L-Asparagine <=> L-Aspartate. L-Asparagine + H2O <=> L-Aspartate + Ammonia (R00485, EC 3.5.1.1). Catalysed by L-asparaginase: ansA (LMOSLCC2372_2007).
* L-Asparagine <=> L-Aspartate. ATP + L-Aspartate + L-Glutamine + H2O <=> AMP + Diphosphate + L-Asparagine + L-Glutamate (R00578, EC 6.3.5.4). Catalysed by asparagine synthase (glutamine-hydrolysing): asnB (LMOSLCC2372_1728).
* ITP <=> IMP. ITP + H2O <=> IMP + Diphosphate (R00720, EC 3.6.1.66). Catalysed by XTP/dITP diphosphohydrolase: LMOSLCC2372_1235.
* ITP <=> IDP. ATP + IDP <=> ADP + ITP (R00722, EC 2.7.4.6). Catalysed by nucleoside-diphosphate kinase: ndk.
* Ethanol <=> Acetaldehyde. Ethanol + NAD+ <=> Acetaldehyde + NADH + H+ (R00754, EC 1.1.1.1). Catalysed by acetaldehyde dehydrogenase / alcohol dehydrogenase: adhE.
* D-Sorbitol <=> D-Fructose. D-Sorbitol + NAD+ <=> D-Fructose + NADH + H+ (R00875, EC 1.1.1.14). Catalysed by L-iditol 2-dehydrogenase: LMOSLCC2372_0514, LMOSLCC2372_2729, LMOSLCC2372_2730.
* ADP-ribose <=> D-Ribose 5-phosphate. ADP-ribose + H2O <=> AMP + D-Ribose 5-phosphate (R01054, EC 3.6.1.13, 3.6.1.-). Catalysed by ADP-ribose diphosphatase: nudF (LMOSLCC2372_2031).
* Butanal <=> Butanoyl-CoA. Butanal + CoA + NAD+ <=> Butanoyl-CoA + NADH + H+ (R01172, EC 1.2.1.10). Catalysed by acetaldehyde dehydrogenase (acetylating): eutE; acetaldehyde dehydrogenase / alcohol dehydrogenase: adhE.
* Butanoylphosphate <=> Butanoyl-CoA. Butanoyl-CoA + Orthophosphate <=> CoA + Butanoylphosphate (R01174, EC 2.3.1.19). Catalysed by phosphate butyryltransferase: LMOSLCC2372_1430.
* O-Acetyl-L-homoserine <=> L-Homocysteine. O-Acetyl-L-homoserine + Hydrogen sulfide <=> L-Homocysteine + Acetate (R01287, EC 2.5.1.49). Catalysed by O-acetylhomoserine (thiol)-lyase: cysD.
* 2-Oxosuccinamate <=> Oxaloacetate. 2-Oxosuccinamate + H2O <=> Oxaloacetate + Ammonia (R00348, EC 3.5.1.3). Catalysed by omega-amidase: LMOSLCC2372_0283.
* Acyl-[acyl-carrier protein] <=> trans-2,3-Dehydroacyl-[acyl-carrier protein]. Acyl-[acyl-carrier protein] + NADP+ <=> trans-2,3-Dehydroacyl-[acyl-carrier protein] + NADPH + H+ (R01404, EC 1.3.1.10, 1.3.1.104). Catalysed by enoyl-[acyl-carrier protein] reductase I: fabI; enoyl-[acyl-carrier protein] reductase III: fabL.
* Cob(I)alamin <=> Cobamide coenzyme. ATP + Cob(I)alamin <=> Triphosphate + Cobamide coenzyme (R01492, EC 2.5.1.154, 2.5.1.17). Catalysed by cob(I)alamin adenosyltransferase: LMOSLCC2372_1205; ethanolamine utilization cobalamin adenosyltransferase: eutT (LMOSLCC2372_1178).
* Deoxycytidine <=> dCMP. dCMP + H2O <=> Deoxycytidine + Orthophosphate (R01664, EC 3.1.3.5). Catalysed by 5'-nucleotidase: LMOSLCC2372_0129.
* Butanoylphosphate <=> Butanoic acid. ATP + Butanoic acid <=> ADP + Butanoylphosphate (R01688, EC 2.7.2.7). Catalysed by butyrate kinase: buk (LMOSLCC2372_1431).
* (R)-S-Lactoylglutathione <=> (R)-Lactate. (R)-S-Lactoylglutathione + H2O <=> Glutathione + (R)-Lactate (R01736, EC 3.1.2.6). Catalysed by hydroxyacylglutathione hydrolase: LMOSLCC2372_2235.
* O-Acetyl-L-homoserine <=> L-Homoserine. Acetyl-CoA + L-Homoserine <=> CoA + O-Acetyl-L-homoserine (R01776, EC 2.3.1.31). Catalysed by homoserine O-acetyltransferase/O-succinyltransferase: metX.
* O-Acetyl-L-homoserine <=> L-Homocysteine. O-Acetyl-L-homoserine + Thiosulfate + Thioredoxin + H+ <=> L-Homocysteine + Sulfite + Thioredoxin disulfide + Acetate (R02026). Catalysed by cystathionine gamma-synthase: metC-2; O-acetylhomoserine (thiol)-lyase: cysD.
* (S)-Lactaldehyde <=> Methylglyoxal. (S)-Lactaldehyde + NADP+ <=> Methylglyoxal + NADPH + H+ (R02260, EC 1.1.1.283). Catalysed by methylglyoxal/glyoxal reductase: LMOSLCC2372_0833.
* Nicotinamide-beta-riboside <=> Nicotinamide. Nicotinamide-beta-riboside + Orthophosphate <=> Nicotinamide + alpha-D-Ribose 1-phosphate (R02294, EC 2.4.2.1). Catalysed by purine-nucleoside phosphorylase: punA; purine-nucleoside phosphorylase: deoD.
* Nicotinamide-beta-riboside <=> Nicotinamide D-ribonucleotide. Nicotinamide D-ribonucleotide + H2O <=> Nicotinamide-beta-riboside + Orthophosphate (R02323, EC 3.1.3.5). Catalysed by 5'-nucleotidase: LMOSLCC2372_0129.
* Nicotinamide D-ribonucleotide <=> NAD+. ATP + Nicotinamide D-ribonucleotide <=> Diphosphate + NAD+ (R00137, EC 2.7.7.18). Catalysed by nicotinate-nucleotide adenylyltransferase: nadD.
* Propane-1,2-diol <=> Propanal. Propane-1,2-diol <=> Propanal + H2O (R02376, EC 4.2.1.28). Catalysed by propanediol dehydratase large subunit: pduC (LMOSLCC2372_1148); propanediol dehydratase medium subunit: pduD (LMOSLCC2372_1149); propanediol dehydratase small subunit: pduE (LMOSLCC2372_1150).
* Propane-1-ol <=> Propanal. Propane-1-ol + NAD+ <=> Propanal + NADH + H+ (R02377, EC 1.1.1.202). Catalysed by 1-propanol dehydrogenase: pduQ (LMOSLCC2372_1161).
* L-Rhamnose <=> L-Rhamnulose (R02437, EC 5.3.1.14). Catalysed by L-rhamnose isomerase: rhaA (LMOSLCC2372_2927).
* L-Rhamnulose <=> L-Rhamnulose 1-phosphate. ATP + L-Rhamnulose <=> ADP + L-Rhamnulose 1-phosphate (R03014, EC 2.7.1.5). Catalysed by rhamnulokinase: rhaB.
* L-Rhamnulose 1-phosphate <=> Glycerone phosphate. L-Rhamnulose 1-phosphate <=> Glycerone phosphate + (S)-Lactaldehyde (R02263, EC 4.1.2.19). Catalysed by rhamnulose-1-phosphate aldolase: rhaD.
* Deoxycytidine <=> Deoxyuridine. Deoxycytidine + H2O <=> Deoxyuridine + Ammonia (R02485, EC 3.5.4.5). Catalysed by cytidine deaminase: cdd.
* Deoxyuridine <=> dUMP. ATP + Deoxyuridine <=> ADP + dUMP (R02099, EC 2.7.1.21). Catalysed by thymidine kinase: tdk.
* Deoxyuridine <=> dUMP. dUMP + H2O <=> Deoxyuridine + Orthophosphate (R02102, EC 3.1.3.5). Catalysed by 5'-nucleotidase: LMOSLCC2372_0129.
* Deoxyuridine <=> Uracil. Deoxyuridine + Orthophosphate <=> Uracil + 2-Deoxy-D-ribose 1-phosphate (R02484, EC 2.4.2.2, 2.4.2.1). Catalysed by pyrimidine-nucleoside phosphorylase: pyn; purine-nucleoside phosphorylase: punA; purine-nucleoside phosphorylase: deoD.
* (R)-S-Lactoylglutathione <=> Methylglyoxal. (R)-S-Lactoylglutathione <=> Glutathione + Methylglyoxal (R02530, EC 4.4.1.5). Catalysed by lactoylglutathione lyase: LMOSLCC2372_0410, LMOSLCC2372_1934, LMOSLCC2372_2236.
* Mannitol <=> D-Mannitol 1-phosphate. Protein N(pi)-phospho-L-histidine + Mannitol <=> Protein histidine + D-Mannitol 1-phosphate (R02704, EC 2.7.1.197). Catalysed by mannitol PTS system EIIA component: LMOSLCC2372_2876; mannitol PTS system EIICBA or EIICB component: mtlA (LMOSLCC2372_2878).
* beta-D-Fructose 6-phosphate <=> alpha-D-Glucose 6-phosphate. alpha-D-Glucose 6-phosphate <=> beta-D-Fructose 6-phosphate (R02740, EC 5.3.1.9). Catalysed by glucose-6-phosphate isomerase: pgi.
* 2-Deoxy-D-ribose 1-phosphate <=> 2-Deoxy-D-ribose 5-phosphate (R02749, EC 5.4.2.7). Catalysed by phosphopentomutase: deoB.
* 2-Deoxy-D-ribose 5-phosphate <=> D-Glyceraldehyde 3-phosphate. 2-Deoxy-D-ribose 5-phosphate <=> D-Glyceraldehyde 3-phosphate + Acetaldehyde (R01066, EC 4.1.2.4). Catalysed by deoxyribose-phosphate aldolase: deoC (LMOSLCC2372_2061).
* 3-Oxoacyl-[acyl-carrier protein] <=> (3R)-3-Hydroxyacyl-[acyl-carrier protein]. (3R)-3-Hydroxyacyl-[acyl-carrier protein] + NADP+ <=> 3-Oxoacyl-[acyl-carrier protein] + NADPH + H+ (R02767, EC 1.1.1.100). Catalysed by 3-oxoacyl-[acyl-carrier protein] reductase: LMOSLCC2372_1455, fabG, LMOSLCC2372_2895.
* (3R)-3-Hydroxyacyl-[acyl-carrier protein] <=> trans-2,3-Dehydroacyl-[acyl-carrier protein]. (3R)-3-Hydroxyacyl-[acyl-carrier protein] <=> trans-2,3-Dehydroacyl-[acyl-carrier protein] + H2O (R10208, EC 4.2.1.59). Catalysed by 3-hydroxyacyl-[acyl-carrier-protein] dehydratase: fabZ.
* UDP-N-acetylmuramoyl-L-alanine <=> UDP-N-acetylmuramoyl-L-alanyl-D-glutamate. ATP + UDP-N-acetylmuramoyl-L-alanine + D-Glutamate <=> ADP + Orthophosphate + UDP-N-acetylmuramoyl-L-alanyl-D-glutamate (R02783, EC 6.3.2.9). Catalysed by UDP-N-acetylmuramoylalanine--D-glutamate ligase: murD (LMOSLCC2372_2103).
* UDP-N-acetylmuramoyl-L-alanyl-gamma-D-glutamyl-L-lysine <=> UDPMurNAc(oyl-L-Ala-D-gamma-Glu-L-Lys-D-Ala-D-Ala). ATP + UDP-N-acetylmuramoyl-L-alanyl-gamma-D-glutamyl-L-lysine + D-Alanyl-D-alanine <=> ADP + Orthophosphate + UDPMurNAc(oyl-L-Ala-D-gamma-Glu-L-Lys-D-Ala-D-Ala) (R04573, EC 6.3.2.10). Catalysed by UDP-N-acetylmuramoyl-tripeptide--D-alanyl-D-alanine ligase: murF.
* UDPMurNAc(oyl-L-Ala-D-gamma-Glu-L-Lys-D-Ala-D-Ala) <=> MurAc(oyl-L-Ala-D-gamma-Glu-L-Lys-D-Ala-D-Ala)-diphospho-undecaprenol. UDPMurNAc(oyl-L-Ala-D-gamma-Glu-L-Lys-D-Ala-D-Ala) + di-trans,poly-cis-Undecaprenyl phosphate <=> UMP + MurAc(oyl-L-Ala-D-gamma-Glu-L-Lys-D-Ala-D-Ala)-diphospho-undecaprenol (R05629, EC 2.7.8.13). Catalysed by phospho-N-acetylmuramoyl-pentapeptide-transferase: mraY.
* MurAc(oyl-L-Ala-D-gamma-Glu-L-Lys-D-Ala-D-Ala)-diphospho-undecaprenol <=> Undecaprenyl-diphospho-N-acetylmuramoyl-(N-acetylglucosamine)-L-alanyl-gamma-D-glutamyl-L-lysyl-D-alanyl-D-alanine. MurAc(oyl-L-Ala-D-gamma-Glu-L-Lys-D-Ala-D-Ala)-diphospho-undecaprenol + UDP-N-acetyl-alpha-D-glucosamine <=> Undecaprenyl-diphospho-N-acetylmuramoyl-(N-acetylglucosamine)-L-alanyl-gamma-D-glutamyl-L-lysyl-D-alanyl-D-alanine + UDP (R05662, EC 2.4.1.227). Catalysed by UDP-N-acetylglucosamine--N-acetylmuramyl-(pentapeptide) pyrophosphoryl-undecaprenol N-acetylglucosamine transferase: murG.
* XTP <=> Xanthosine 5'-phosphate. XTP + H2O <=> Xanthosine 5'-phosphate + Diphosphate (R02720, EC 3.6.1.66). Catalysed by XTP/dITP diphosphohydrolase: LMOSLCC2372_1235.
* Pantetheine <=> Pantetheine 4'-phosphate. ATP + Pantetheine <=> ADP + Pantetheine 4'-phosphate (R02971, EC 2.7.1.33). Catalysed by type I pantothenate kinase: coaA; type III pantothenate kinase: LMOSLCC2372_0222.
* 3-Mercaptolactate <=> Mercaptopyruvate. 3-Mercaptolactate + NAD+ <=> Mercaptopyruvate + NADH + H+ (R03104, EC 1.1.1.27). Catalysed by L-lactate dehydrogenase: ldh-1, ldh-2, LMOSLCC2372_1732.
* UDP-N-acetylmuramoyl-L-alanine <=> UDP-N-acetylmuramate. ATP + UDP-N-acetylmuramate + L-Alanine <=> ADP + Orthophosphate + UDP-N-acetylmuramoyl-L-alanine (R03193, EC 6.3.2.8). Catalysed by UDP-N-acetylmuramate--alanine ligase: murC (LMOSLCC2372_1670).
* O-Acetyl-L-homoserine <=> L-Cystathionine. O-Acetyl-L-homoserine + L-Cysteine <=> L-Cystathionine + Acetate (R03217, EC 2.5.1.48). Catalysed by cystathionine gamma-synthase: metC-2.
* 2',3'-Cyclic AMP <=> 3'-AMP. 2',3'-Cyclic AMP + H2O <=> 3'-AMP (R03537, EC 3.1.4.16). Catalysed by 2',3'-cyclic-nucleotide 2'-phosphodiesterase: LMOSLCC2372_1462.
* 2',3'-Cyclic UMP <=> 3'-UMP. 2',3'-Cyclic UMP + H2O <=> 3'-UMP (R03538, EC 3.1.4.16). Catalysed by 2',3'-cyclic-nucleotide 2'-phosphodiesterase: LMOSLCC2372_1462.
* Carbamate <=> Carbamoyl phosphate. ATP + Carbamate <=> ADP + Carbamoyl phosphate (R01395, EC 2.7.2.2, 6.3.5.5). Catalysed by carbamate kinase: arcC; carbamoyl-phosphate synthase large subunit: carB; carbamoyl-phosphate synthase small subunit: carA.
* D-Allose 6-phosphate <=> D-Allulose 6-phosphate (R09030, EC 5.3.1.6). Catalysed by ribose 5-phosphate isomerase B: rpiB-1, rpiB-2, rpiB, rpiB-3, rpiB-4.
* L-Selenocysteine <=> L-Alanine + Hydrogen selenide. L-Selenocysteine + Reduced acceptor <=> Hydrogen selenide + L-Alanine + Acceptor (R03599, EC 4.4.1.16). Catalysed by cysteine desulfurase / selenocysteine lyase: sufS (LMOSLCC2372_2476).
* Phylloquinone <=> Phylloquinol. Phylloquinone + NADH + H+ <=> Phylloquinol + NAD+ (R03816, EC 1.6.5.2). Catalysed by NAD(P)H dehydrogenase (quinone): LMOSLCC2372_1855; NAD(P)H dehydrogenase (quinone): LMOSLCC2372_0441.
* Glutaminyl-tRNA <=> L-Glutamyl-tRNA(Gln). Glutaminyl-tRNA + L-Glutamate + Orthophosphate + ADP <=> L-Glutamyl-tRNA(Gln) + L-Glutamine + ATP + H2O (R03905, EC 6.3.5.7). Catalysed by aspartyl-tRNA(Asn)/glutamyl-tRNA(Gln) amidotransferase subunit A: gatA (LMOSLCC2372_1821); aspartyl-tRNA(Asn)/glutamyl-tRNA(Gln) amidotransferase subunit B: gatB (LMOSLCC2372_1820); aspartyl-tRNA(Asn)/glutamyl-tRNA(Gln) amidotransferase subunit C: gatC (LMOSLCC2372_1822).
* L-Glutamyl-tRNA(Gln) <=> L-Glutamate. ATP + L-Glutamate + tRNA(Gln) <=> AMP + Diphosphate + L-Glutamyl-tRNA(Gln) (R03651, EC 6.1.1.24). Catalysed by nondiscriminating glutamyl-tRNA synthetase: gltX.
* 2',3'-Cyclic CMP <=> 3'-CMP. 2',3'-Cyclic CMP + H2O <=> 3'-CMP (R03929, EC 3.1.4.16). Catalysed by 2',3'-cyclic-nucleotide 2'-phosphodiesterase: LMOSLCC2372_1462.
* O-1-Alk-1-enyl-2-acyl-sn-glycero-3-phosphoethanolamine <=> 1-Alkenyl-2-acylglycerol. O-1-Alk-1-enyl-2-acyl-sn-glycero-3-phosphoethanolamine + H2O <=> 1-Alkenyl-2-acylglycerol + Ethanolamine phosphate (R07381, EC 3.1.4.3). Catalysed by phospholipase C: plcB.
* L-Selenocysteine <=> L-Selenocystathionine. O-Phosphorylhomoserine + L-Selenocysteine <=> L-Selenocystathionine + Orthophosphate (R04944, EC 2.5.1.48). Catalysed by cystathionine gamma-synthase: metC-2.
* L-Selenocystathionine <=> Selenohomocysteine. L-Selenocystathionine + H2O <=> Selenohomocysteine + Ammonia + Pyruvate (R04941, EC 4.4.1.13). Catalysed by cysteine-S-conjugate beta-lyase: metC-1; cysteine-S-conjugate beta-lyase: LMOSLCC2372_2433.
* Selenohomocysteine <=> L-Selenomethionine. Selenohomocysteine + 5-Methyltetrahydropteroyltri-L-glutamate <=> L-Selenomethionine + Tetrahydropteroyltri-L-glutamate (R09365, EC 2.1.1.13, 2.1.1.14). Catalysed by 5-methyltetrahydropteroyltriglutamate--homocysteine methyltransferase: metE; methionine synthase / methylenetetrahydrofolate reductase (NADH): LMOSLCC2372_1743.
* L-Selenomethionine <=> Selenomethionyl-tRNA(Met). ATP + L-Selenomethionine + tRNA(Met) <=> AMP + Diphosphate + Selenomethionyl-tRNA(Met) (R04773, EC 6.1.1.10). Catalysed by methionyl-tRNA synthetase: metS (LMOSLCC2372_0178).
* L-Selenocysteine <=> L-Selenocystathionine. O-Succinyl-L-homoserine + L-Selenocysteine <=> L-Selenocystathionine + Succinate (R04946, EC 2.5.1.48). Catalysed by cystathionine gamma-synthase: metC-2.
* 2',3'-Cyclic GMP <=> Guanosine 3'-phosphate. 2',3'-Cyclic GMP + H2O <=> Guanosine 3'-phosphate (R05135, EC 3.1.4.16). Catalysed by 2',3'-cyclic-nucleotide 2'-phosphodiesterase: LMOSLCC2372_1462.
* trans-3-Chloroallyl aldehyde <=> trans-3-Chloro-2-propene-1-ol. trans-3-Chloro-2-propene-1-ol + NAD+ <=> trans-3-Chloroallyl aldehyde + NADH + H+ (R05233, EC 1.1.1.1). Catalysed by acetaldehyde dehydrogenase / alcohol dehydrogenase: adhE.
* cis-3-Chloroallyl aldehyde <=> cis-3-Chloro-2-propene-1-ol. cis-3-Chloro-2-propene-1-ol + NAD+ <=> cis-3-Chloroallyl aldehyde + NADH + H+ (R05234, EC 1.1.1.1). Catalysed by acetaldehyde dehydrogenase / alcohol dehydrogenase: adhE.
* 4-Chlorocatechol <=> 5-Chloro-2-hydroxymuconic semialdehyde. 4-Chlorocatechol + Oxygen <=> 5-Chloro-2-hydroxymuconic semialdehyde (R05406, EC 1.13.11.2). Catalysed by catechol 2,3-dioxygenase: LMOSLCC2372_0656.
* Cobalt-precorrin 3 <=> Cobalt-precorrin 4. Cobalt-precorrin 3 + S-Adenosyl-L-methionine <=> Cobalt-precorrin 4 + S-Adenosyl-L-homocysteine (R05809, EC 2.1.1.131). Catalysed by precorrin-3B C17-methyltransferase / cobalt-factor III methyltransferase: cbiH.
* D-Sorbitol <=> Sorbitol 6-phosphate. Protein N(pi)-phospho-L-histidine + D-Sorbitol <=> Protein histidine + Sorbitol 6-phosphate (R05820, EC 2.7.1.198). Catalysed by glucitol/sorbitol PTS system EIIA component: LMOSLCC2372_0551; glucitol/sorbitol PTS system EIIB component: LMOSLCC2372_0552; glucitol/sorbitol PTS system EIIC component: LMOSLCC2372_0553.
* (R)-Lipoate <=> Lipoyl-AMP. ATP + (R)-Lipoate <=> Diphosphate + Lipoyl-AMP (R07770, EC 6.3.1.20). Catalysed by lipoate---protein ligase: LMOSLCC2372_0774, LMOSLCC2372_0944.
* Linamarin <=> Acetone cyanohydrin. Linamarin + H2O <=> Acetone cyanohydrin + beta-D-Glucose (R10040, EC 3.2.1.21). Catalysed by beta-glucosidase: bglX-1, bglX-2; beta-glucosidase: LMOSLCC2372_0374.
* (S)-2-Aminobutanoate <=> 2-Oxobutanoate. (S)-2-Aminobutanoate + 2-Oxoglutarate <=> 2-Oxobutanoate + L-Glutamate (R10991, EC 2.6.1.42). Catalysed by branched-chain amino acid aminotransferase: ilvE.
* (S)-2-Aminobutanoate <=> gamma-L-Glutamyl-L-2-aminobutyrate. ATP + L-Glutamate + (S)-2-Aminobutanoate <=> ADP + Orthophosphate + gamma-L-Glutamyl-L-2-aminobutyrate (R10993, EC 6.3.2.2). Catalysed by glutamate---cysteine ligase: gshAB.
* (R)-Lipoate <=> Enzyme N6-(lipoyl)lysine. ATP + (R)-Lipoate + [Lipoyl-carrier protein]-L-lysine <=> Protein N6-(lipoyl)lysine + AMP + Diphosphate (R11143, EC 6.3.1.20). Catalysed by lipoate---protein ligase: LMOSLCC2372_0774, LMOSLCC2372_0944.
* Isomaltose <=> D-Glucose. Isomaltose + H2O <=> alpha-D-Glucose + D-Glucose (R01718, EC 3.2.1.10). Catalysed by oligo-1,6-glucosidase: malL-1.
* Acyl-[acyl-carrier protein] <=> Acyl phosphate. Acyl-[acyl-carrier protein] + Orthophosphate <=> Acyl phosphate + Acyl-carrier protein (R12240, EC 2.3.1.274). Catalysed by phosphate acyltransferase: plsX (LMOSLCC2372_1875).
* (R)-Lipoate <=> Lipoylprotein. ATP + (R)-Lipoate + Glycine cleavage system H <=> Lipoylprotein + AMP + Diphosphate (R12433, EC 6.3.1.20). Catalysed by lipoate---protein ligase: LMOSLCC2372_0774, LMOSLCC2372_0944.
* Dihydrolipoate <=> Dihydrolipoyl-AMP. ATP + Dihydrolipoate <=> Dihydrolipoyl-AMP + Diphosphate (R12434). Catalysed by lipoate---protein ligase: LMOSLCC2372_0774, LMOSLCC2372_0944.
* Daidzin <=> Daidzein. Daidzin + H2O <=> Daidzein + beta-D-Glucose (R13051, EC 3.2.1.21). Catalysed by beta-glucosidase: bglX-1, bglX-2; beta-glucosidase: LMOSLCC2372_0374.
* Acyl-[acyl-carrier protein] + Malonyl-[acyl-carrier protein] <=> 3-Oxoacyl-[acyl-carrier protein] + CO2 + Acyl-carrier protein (R02768, EC 2.3.1.179). Catalysed by 3-oxoacyl-[acyl-carrier-protein] synthase II: fabF.

Other genes on the map
* atpB (LMOSLCC2372_2598): ATP synthase F0, A subunit [K02108]
* atpF (LMOSLCC2372_2596): ATP synthase F0, B subunit [K02109]
* LMOSLCC2372_0087: ATP synthase F0, C subunit family protein [K02110]
* atpE (LMOSLCC2372_2597): ATP synthase F0, C subunit [K02110]
* LMOSLCC2372_0089: ATP synthase F1, alpha subunit [K02111; EC 7.1.2.2, 7.2.2.1]
* atpA (LMOSLCC2372_2594): ATP synthase F1, alpha subunit [K02111; EC 7.1.2.2, 7.2.2.1]
* LMOSLCC2372_0091: ATP synthase F1, beta subunit [K02112; EC 7.1.2.2, 7.2.2.1]
* atpD (LMOSLCC2372_2592): ATP synthase F1, beta subunit [K02112; EC 7.1.2.2, 7.2.2.1]
* LMOSLCC2372_0088: putative ATP synthase F1, delta subunit [K02113]
* atpH (LMOSLCC2372_2595): ATP synthase F1, delta subunit [K02113]
* atpC (LMOSLCC2372_2591): ATP synthase F1, epsilon subunit [K02114]
* LMOSLCC2372_0090: putative ATP synthase F1, gamma subunit [K02115]
* atpG (LMOSLCC2372_2593): ATP synthase F1, gamma subunit [K02115]
* nagB (LMOSLCC2372_0970): glucosamine-6-phosphate isomerase [K02564; EC 3.5.99.6]
* LMOSLCC2372_2421: putative glucosamine-6-phosphate isomerase [K02564; EC 3.5.99.6]
* LMOSLCC2372_2453: pyridine nucleotide-disulphide oxidoreductase family protein [K03885; EC 1.6.5.9]
* LMOSLCC2372_2704: oxidoreductase, pyridine nucleotide-disulfide family [K03885; EC 1.6.5.9]
* pbpA-2 (LMOSLCC2372_1958): penicillin-binding protein [K05366; EC 2.4.99.28, 3.4.16.4]
* dacA (LMOSLCC2372_2833): D-alanyl-D-alanine carboxypeptidase [K07258; EC 3.4.16.4]
* LMOSLCC2372_1921: D-alanyl-D-alanine carboxypeptidase [K07260; EC 3.4.17.14]
* pbpB (LMOSLCC2372_2106): penicillin-binding protein 2B [K08724]
* LMOSLCC2372_0288: aminotransferase, class I [K08969; EC 2.6.1.117]
* LMOSLCC2372_2297: penicillin-binding protein [K12555; EC 2.4.99.28, 3.4.16.4]
* pbpA-1 (LMOSLCC2372_1500): penicillin-binding protein 2A [K21465]

Name of this pathway: Metabolic pathways - Listeria monocytogenes SLCC2372 (serotype 1/2c)
KEGG pathway lmx01100

Modules complete in this genome
* Valine/isoleucine biosynthesis, pyruvate => valine / 2-oxobutanoate => isoleucine (M00019)
* Cysteine biosynthesis, serine => cysteine (M00021)
* Shikimate pathway, phosphoenolpyruvate + erythrose-4P => chorismate (M00022)
* Tryptophan biosynthesis, chorismate => tryptophan (M00023)
* C10-C20 isoprenoid biosynthesis, bacteria (M00364)
* Histidine biosynthesis, PRPP => histidine (M00026)
* Ornithine biosynthesis, glutamate => ornithine (M00028)
* De novo purine biosynthesis, PRPP + glutamine => IMP (M00048)
* Adenine ribonucleotide biosynthesis, IMP => ADP,ATP (M00049)
* Guanine ribonucleotide biosynthesis, IMP => GDP,GTP (M00050)
* Pyrimidine ribonucleotide biosynthesis, UMP => UDP/UTP,CDP/CTP (M00052)
* Deoxyribonucleotide biosynthesis, ADP/GDP/CDP/UDP => dATP/dGTP/dCTP/dUTP (M00053)
* C1-unit interconversion, prokaryotes (M00140)
* Citrate cycle, first carbon oxidation, oxaloacetate => 2-oxoglutarate (M00010)
* Glycolysis, core module involving three-carbon compounds (M00002)
* Pentose phosphate pathway (Pentose phosphate cycle) (M00004)
* PRPP biosynthesis, ribose-5P => PRPP (M00005)
* Pentose phosphate pathway, oxidative phase, glucose-6P => ribulose-5P (M00006)
* Glycolysis (Embden-Meyerhof pathway), glucose => pyruvate (M00001)
* NAD biosynthesis, aspartate => quinolinate => NAD (M00115)
* Menaquinone biosynthesis, chorismate (+ polyprenyl-PP) => menaquinol (M00116)
* Pantothenate biosynthesis, valine/L-aspartate => pantothenate (M00119)
* Lysine biosynthesis, acetyl-DAP pathway, aspartate => lysine (M00525)
* Pentose phosphate pathway, non-oxidative phase, fructose-6P => ribose-5P (M00007)
* Proline biosynthesis, glutamate => proline (M00015)
* Methionine biosynthesis, aspartate => homoserine => methionine (M00017)
* Threonine biosynthesis, aspartate => homoserine => threonine (M00018)
* Coenzyme A biosynthesis, pantothenate => CoA (M00120)
* C5 isoprenoid biosynthesis, non-mevalonate pathway (M00096)
* UDP-Glc biosynthesis, Glc => UDP-Glc (M00549)
* Glycine cleavage system (M00621)
* Cytochrome aa3-600 menaquinol oxidase (M00416)
* Isoleucine biosynthesis, threonine => 2-oxobutanoate => isoleucine (M00570)
* F-type ATPase, prokaryotes and chloroplasts (M00157)
* Phosphate acetyltransferase-acetate kinase pathway, acetyl-CoA => acetate (M00579)
* Leucine biosynthesis, 2-oxoisovalerate => 2-oxoisocaproate (M00432)
* Fatty acid biosynthesis, initiation (M00082)
* Fatty acid biosynthesis, elongation (M00083)
* Pyruvate oxidation, pyruvate => acetyl-CoA (M00307)
* Arginine biosynthesis, ornithine => arginine (M00844)
* dTDP-L-Rha biosynthesis, Glc-1P => dTDP-L-Rha (M00793)
* Molybdenum cofactor biosynthesis, GTP => molybdenum cofactor (M00880)
* Pyrimidine deoxyribonucleotide biosynthesis, UDP => dTTP (M00938)
* Heme biosynthesis, bacteria, glutamyl-tRNA => coproporphyrin III => heme (M00926)
* UDP-GlcNAc biosynthesis, prokaryotes, Fru-6P => UDP-GlcNAc (M00909)
* Pyridoxal phosphate biosynthesis, R5P + glyceraldehyde-3P + glutamine => pyridoxal-P (M00916)
* Thiamine salvage pathway, HMP/HET => TMP (M00899)
* UDP-MurNAc biosynthesis, Fru-6P => UDP-MurNAc (M00995)

Related pathways
* Glycolysis / Gluconeogenesis; Citrate cycle (TCA cycle); Pentose phosphate pathway; Pentose and glucuronate interconversions; Fructose and mannose metabolism; Galactose metabolism; Fatty acid biosynthesis; Fatty acid degradation; Secondary bile acid biosynthesis; Ubiquinone and other terpenoid-quinone biosynthesis; Oxidative phosphorylation; Arginine biosynthesis; Purine metabolism; Pyrimidine metabolism; Alanine, aspartate and glutamate metabolism; Glycine, serine and threonine metabolism; Monobactam biosynthesis; Cysteine and methionine metabolism; Valine, leucine and isoleucine degradation; Valine, leucine and isoleucine biosynthesis; Lysine biosynthesis; Lysine degradation; Arginine and proline metabolism; Carbapenem biosynthesis; Histidine metabolism; Tyrosine metabolism; Phenylalanine metabolism; Benzoate degradation; Tryptophan metabolism; Phenylalanine, tyrosine and tryptophan biosynthesis; Novobiocin biosynthesis; beta-Alanine metabolism; Taurine and hypotaurine metabolism; Selenocompound metabolism; Cyanoamino acid metabolism; D-Amino acid metabolism; Glutathione metabolism; Starch and sucrose metabolism; Other glycan degradation; Amino sugar and nucleotide sugar metabolism; Streptomycin biosynthesis; Polyketide sugar unit biosynthesis; Acarbose and validamycin biosynthesis; O-Antigen nucleotide sugar biosynthesis; O-Antigen repeat unit biosynthesis; Exopolysaccharide biosynthesis; Peptidoglycan biosynthesis; Teichoic acid biosynthesis; Glycerolipid metabolism; Inositol phosphate metabolism; Glycerophospholipid metabolism; Pyruvate metabolism; Xylene degradation; Chloroalkane and chloroalkene degradation; Naphthalene degradation; Aminobenzoate degradation; Glyoxylate and dicarboxylate metabolism; Propanoate metabolism; Styrene degradation; Butanoate metabolism; C5-Branched dibasic acid metabolism; One carbon pool by folate; Methane metabolism; Carbon fixation by Calvin cycle; Other carbon fixation pathways; Thiamine metabolism; Riboflavin metabolism; Vitamin B6 metabolism; Nicotinate and nicotinamide metabolism; Pantothenate and CoA biosynthesis; Biotin metabolism; Lipoic acid metabolism; Folate biosynthesis; Porphyrin metabolism; Terpenoid backbone biosynthesis; Carotenoid biosynthesis; Nitrogen metabolism; Sulfur metabolism; Degradation of flavonoids; Biosynthesis of various plant secondary metabolites
